Pathway: Metabolic pathways - Neorhizobium galegae bv. officinalis bv. officinalis HAMBI 1141 (part 4 of 9)
KEGG pathway ngl01100
Organism: Neorhizobium galegae bv. officinalis bv. officinalis HAMBI 1141 (Prokaryotes > Bacteria > Alphaproteobacteria > Neorhizobium)
The steps and any description are KEGG's general ones. This genome's genes are matched to them by orthology.

[Reductive pentose phosphate cycle (Calvin cycle) (module M00165, partly present)]
Step 8: D-Erythrose 4-phosphate + Glycerone phosphate <=> Sedoheptulose 1,7-bisphosphate. Sedoheptulose 1,7-bisphosphate <=> Glycerone phosphate + D-Erythrose 4-phosphate (R01829, EC 4.1.2.13). Catalysed by fructose-bisphosphate aldolase, class I: RG1141_CH29510; fructose-bisphosphate aldolase, class II: RG1141_PA11280.
Step 9: From the product of step 7: D-Erythrose 4-phosphate + D-Fructose 6-phosphate <=> Sedoheptulose 7-phosphate + D-Glyceraldehyde 3-phosphate. Reaction R08575 (RG1141_CH31410), as in step 7 of module M00004.
Step 10: From the product of step 8: Sedoheptulose 1,7-bisphosphate <=> Sedoheptulose 7-phosphate. Reaction R01845. No gene is listed for this step.
Step 11: Sedoheptulose 7-phosphate + D-Glyceraldehyde 3-phosphate <=> D-Ribose 5-phosphate + D-Xylulose 5-phosphate. Reaction R01641 (RG1141_CH29450), as in step 6 of module M00004.
Step 12: D-Ribose 5-phosphate <=> D-Ribulose 5-phosphate. Reaction R01056 (RG1141_CH16500), as in step 5 of module M00004.
Step 13: From the product of step 11: D-Xylulose 5-phosphate <=> D-Ribulose 5-phosphate. Reaction R01529 (RG1141_CH17070), as in step 4 of module M00004.
Step 14: D-Ribulose 5-phosphate <=> D-Ribulose 1,5-bisphosphate. Reaction R01523. No gene is listed for this step.

[Cobalamin biosynthesis, aerobic, uroporphyrinogen III => precorrin 2 => cobyrinate a,c-diamide (module M00925, partly present)]
Step 1: Uroporphyrinogen III <=> Precorrin 2. Reaction R03194 (RG1141_CH15800, RG1141_CH33440, RG1141_CH39090), as in step 1 of module M00924.
Step 2: Precorrin 2 <=> Precorrin 3A. S-Adenosyl-L-methionine + Precorrin 2 <=> S-Adenosyl-L-homocysteine + Precorrin 3A + H+ (R03948, EC 2.1.1.130). Catalysed by precorrin-2/cobalt-factor-2 C20-methyltransferase: cobI.
Step 3: Precorrin 3A <=> Precorrin 3B. Precorrin 3A + Oxygen + NADH + H+ <=> Precorrin 3B + NAD+ + H2O (R05217, EC 1.14.13.83). Catalysed by precorrin-3B synthase: RG1141_CH39000.
Step 4: Precorrin 3B <=> Precorrin 4. S-Adenosyl-L-methionine + Precorrin 3B <=> S-Adenosyl-L-homocysteine + Precorrin 4 (R05180, EC 2.1.1.131). Catalysed by precorrin-3B C17-methyltransferase / cobalt-factor III methyltransferase: RG1141_CH39030.
Step 5: Precorrin 4 <=> Precorrin 5. S-Adenosyl-L-methionine + Precorrin 4 <=> S-Adenosyl-L-homocysteine + Precorrin 5 (R05181, EC 2.1.1.133). Catalysed by precorrin-4/cobalt-precorrin-4 C11-methyltransferase: RG1141_CH39070.
Step 6: Precorrin 5 <=> Precorrin 6X. Reaction R05219. No gene is listed for this step.
Step 7: Precorrin 6X <=> Precorrin 6Y. Precorrin 6Y + NADP+ <=> Precorrin 6X + NADPH + H+ (R05150, EC 1.3.1.54). Catalysed by precorrin-6A/cobalt-precorrin-6A reductase: RG1141_CH39040.
Step 8: Precorrin 6Y <=> Precorrin 8X. 2 S-Adenosyl-L-methionine + Precorrin 6Y <=> 2 S-Adenosyl-L-homocysteine + Precorrin 8X + CO2 (R05149, EC 2.1.1.132). Catalysed by precorrin-6B C5,15-methyltransferase / cobalt-precorrin-6B C5,C15-methyltransferase: RG1141_CH39050.
Step 9: Precorrin 8X <=> Hydrogenobyrinate (R05177, EC 5.4.99.61). Catalysed by precorrin-8X/cobalt-precorrin-8 methylmutase: RG1141_CH39010.
Step 10: Hydrogenobyrinate <=> Hydrogenobyrinate a,c diamide. Hydrogenobyrinate + 2 L-Glutamine + 2 ATP + 2 H2O <=> Hydrogenobyrinate a,c diamide + 2 Orthophosphate + 2 L-Glutamate + 2 ADP (R05224, EC 6.3.5.9). Catalysed by cobyrinic acid a,c-diamide synthase: RG1141_CH39100.
Step 11: Hydrogenobyrinate a,c diamide <=> Cob(II)yrinate a,c diamide. Hydrogenobyrinate a,c diamide + Cobalt ion + ATP + H2O <=> Cob(II)yrinate a,c diamide + Orthophosphate + ADP + H+ (R05227, EC 6.6.1.2). Catalysed by cobaltochelatase CobN: RG1141_CH38990; cobaltochelatase CobS: RG1141_CH35510; cobaltochelatase CobT: RG1141_CH35500.

[KDO2-lipid A biosynthesis, Raetz pathway, LpxL-LpxM type (module M00060, partly present)]
Step 1: UDP-N-acetyl-alpha-D-glucosamine <=> UDP-3-O-(3-hydroxytetradecanoyl)-N-acetylglucosamine. (3R)-3-Hydroxytetradecanoyl-[acyl-carrier protein] + UDP-N-acetyl-alpha-D-glucosamine <=> Acyl-carrier protein + UDP-3-O-(3-hydroxytetradecanoyl)-N-acetylglucosamine (R04567, EC 2.3.1.129). Catalysed by UDP-N-acetylglucosamine acyltransferase: lpxA (RG1141_CH15430).
Step 2: UDP-3-O-(3-hydroxytetradecanoyl)-N-acetylglucosamine <=> UDP-3-O-(3-hydroxytetradecanoyl)-D-glucosamine. UDP-3-O-(3-hydroxytetradecanoyl)-N-acetylglucosamine + H2O <=> UDP-3-O-(3-hydroxytetradecanoyl)-D-glucosamine + Acetate (R04587, EC 3.5.1.108). Catalysed by UDP-3-O-[3-hydroxymyristoyl] N-acetylglucosamine deacetylase: RG1141_CH20900.
Step 3: UDP-3-O-(3-hydroxytetradecanoyl)-D-glucosamine <=> UDP-2,3-bis(3-hydroxytetradecanoyl)glucosamine. UDP-3-O-(3-hydroxytetradecanoyl)-D-glucosamine + (3R)-3-Hydroxytetradecanoyl-[acyl-carrier protein] <=> UDP-2,3-bis(3-hydroxytetradecanoyl)glucosamine + Acyl-carrier protein (R04550, EC 2.3.1.191). Catalysed by UDP-3-O-[3-hydroxymyristoyl] glucosamine N-acyltransferase: lpxD (RG1141_CH15410).
Step 4: UDP-2,3-bis(3-hydroxytetradecanoyl)glucosamine <=> Lipid X. UDP-2,3-bis(3-hydroxytetradecanoyl)glucosamine + H2O <=> UMP + Lipid X (R04549, EC 3.6.1.54). Catalysed by UDP-2,3-diacylglucosamine hydrolase: lpxI (RG1141_CH15440).
Step 5: UDP-2,3-bis(3-hydroxytetradecanoyl)glucosamine + Lipid X <=> Lipid A disaccharide. UDP-2,3-bis(3-hydroxytetradecanoyl)glucosamine + Lipid X <=> UDP + Lipid A disaccharide (R04606, EC 2.4.1.182). Catalysed by lipid-A-disaccharide synthase: lpxB (RG1141_CH15450).
Step 6: Lipid A disaccharide <=> 2,3,2'3'-Tetrakis(3-hydroxytetradecanoyl)-D-glucosaminyl-1,6-beta-D-glucosamine 1,4'-bisphosphate. ATP + Lipid A disaccharide <=> ADP + 2,3,2'3'-Tetrakis(3-hydroxytetradecanoyl)-D-glucosaminyl-1,6-beta-D-glucosamine 1,4'-bisphosphate (R04657, EC 2.7.1.130). Catalysed by tetraacyldisaccharide 4'-kinase: RG1141_CH04800.
Step 7: 2,3,2'3'-Tetrakis(3-hydroxytetradecanoyl)-D-glucosaminyl-1,6-beta-D-glucosamine 1,4'-bisphosphate <=> 3-Deoxy-D-manno-octulosonyl-lipid IV(A). 2,3,2'3'-Tetrakis(3-hydroxytetradecanoyl)-D-glucosaminyl-1,6-beta-D-glucosamine 1,4'-bisphosphate + CMP-3-deoxy-D-manno-octulosonate <=> 3-Deoxy-D-manno-octulosonyl-lipid IV(A) + CMP (R04658, EC 2.4.99.12). Catalysed by 3-deoxy-D-manno-octulosonic-acid transferase: RG1141_CH04780.
Step 8: 3-Deoxy-D-manno-octulosonyl-lipid IV(A) <=> KDO2-lipid IVA. 3-Deoxy-D-manno-octulosonyl-lipid IV(A) + CMP-3-deoxy-D-manno-octulosonate <=> KDO2-lipid IVA + CMP (R05074, EC 2.4.99.13). Catalysed by 3-deoxy-D-manno-octulosonic-acid transferase: RG1141_CH04780.
Step 9: KDO2-lipid IVA <=> Lauroyl-KDO2-lipid IV(A). Dodecanoyl-[acyl-carrier protein] + KDO2-lipid IVA <=> Lauroyl-KDO2-lipid IV(A) + Acyl-carrier protein (R05146, EC 2.3.1.241). Catalysed by Kdo2-lipid IVA lauroyltransferase/acyltransferase: RG1141_CH19390.
Step 10: Lauroyl-KDO2-lipid IV(A) <=> KDO2-lipid A. Reaction R05075. No gene is listed for this step.

[Methionine biosynthesis, aspartate => homoserine => methionine (module M00017, partly present)]
Step 1: L-Aspartate <=> 4-Phospho-L-aspartate. Reaction R00480 (RG1141_CH04530), as in step 1 of module M00016.
Step 2: 4-Phospho-L-aspartate <=> L-Aspartate 4-semialdehyde. Reaction R02291 (RG1141_CH39580), as in step 2 of module M00016.
Step 3: L-Aspartate 4-semialdehyde <=> L-Homoserine. Reaction R01773 (RG1141_CH14670), as in step 3 of module M00018. Alternatively: Reaction R01775 (RG1141_CH14670), as in step 3 of module M00018.
Step 4: L-Homoserine <=> O-Succinyl-L-homoserine. Succinyl-CoA + L-Homoserine <=> CoA + O-Succinyl-L-homoserine (R01777, EC 2.3.1.46). Catalysed by homoserine O-succinyltransferase/O-acetyltransferase: RG1141_CH37160.
Step 5: O-Succinyl-L-homoserine <=> L-Cystathionine. Reaction R03260. No gene is listed for this step.
Step 6: From the product of step 3: L-Homoserine <=> O-Phospho-L-homoserine. Reaction R01771 (RG1141_CH06130), as in step 4 of module M00018.
Step 7: O-Phospho-L-homoserine <=> L-Cystathionine. Reaction R13363. No gene is listed for this step.
Step 8: L-Cystathionine <=> L-Homocysteine. L-Cystathionine + H2O <=> L-Homocysteine + Ammonia + Pyruvate (R01286, EC 4.4.1.13). Catalysed by cysteine-S-conjugate beta-lyase: RG1141_CH15130, RG1141_PA07280; cysteine-S-conjugate beta-lyase: RG1141_CH34190.
Step 9: L-Homocysteine <=> L-Methionine. 5-Methyltetrahydrofolate + L-Homocysteine <=> Tetrahydrofolate + L-Methionine (R00946, EC 2.1.1.13). Catalysed by 5-methyltetrahydrofolate--homocysteine methyltransferase: RG1141_CH19490, RG1141_CH19600, RG1141_CH21460. Alternatively: 5-Methyltetrahydropteroyltri-L-glutamate + L-Homocysteine <=> Tetrahydropteroyltri-L-glutamate + L-Methionine (R04405, EC 2.1.1.14). Catalysed by 5-methyltetrahydropteroyltriglutamate--homocysteine methyltransferase: RG1141_CH01030.

[Cobalamin biosynthesis, cobyrinate a,c-diamide => cobalamin (module M00122, partly present)]
Step 1: Cob(II)yrinate a,c diamide <=> Adenosyl cobyrinate a,c diamide. 2 ATP + 2 Cob(II)yrinate a,c diamide + [Reduced NADPH---hemoprotein reductase] <=> 2 Triphosphate + 2 Adenosyl cobyrinate a,c diamide + [Oxidized NADPH---hemoprotein reductase] (R12184, EC 2.5.1.17). Catalysed by cob(I)alamin adenosyltransferase: RG1141_CH35200; cob(I)alamin adenosyltransferase: RG1141_CH38940.
Step 2: Adenosyl cobyrinate a,c diamide <=> Adenosyl cobyrinate hexaamide. Adenosyl cobyrinate a,c diamide + 4 L-Glutamine + 4 ATP + 4 H2O <=> Adenosyl cobyrinate hexaamide + 4 L-Glutamate + 4 Orthophosphate + 4 ADP (R05225, EC 6.3.5.10). Catalysed by adenosylcobyric acid synthase: RG1141_CH38930.
Step 3: Adenosyl cobyrinate hexaamide <=> Adenosyl cobinamide. ATP + Adenosyl cobyrinate hexaamide + (R)-1-Aminopropan-2-ol <=> ADP + Orthophosphate + Adenosyl cobinamide (R07302, EC 6.3.1.10). Catalysed by cobalamin biosynthesis protein CobC: RG1141_CH38910; adenosylcobinamide-phosphate synthase: cobD (RG1141_CH38920).
Step 4: Adenosyl cobinamide <=> Adenosyl cobinamide phosphate. Adenosyl cobinamide + ATP <=> Adenosyl cobinamide phosphate + ADP (R05221, EC 2.7.1.156). Catalysed by adenosylcobinamide kinase / adenosylcobinamide-phosphate guanylyltransferase: RG1141_CH19470. Alternatively: Adenosyl cobinamide + GTP <=> Adenosyl cobinamide phosphate + GDP (R06558, EC 2.7.1.156). Catalysed by adenosylcobinamide kinase / adenosylcobinamide-phosphate guanylyltransferase: RG1141_CH19470.
- Alternative to steps 3-4: Adenosyl cobyrinate hexaamide <=> Adenosyl cobinamide phosphate. Adenosyl cobyrinate hexaamide + D-1-Aminopropan-2-ol O-phosphate + ATP <=> Adenosyl cobinamide phosphate + ADP + Orthophosphate (R06529, EC 6.3.1.10). Catalysed by cobalamin biosynthesis protein CobC: RG1141_CH38910; adenosylcobinamide-phosphate synthase: cobD.
Step 5: Adenosyl cobinamide phosphate <=> Adenosine-GDP-cobinamide. Adenosyl cobinamide phosphate + GTP <=> Adenosine-GDP-cobinamide + Diphosphate (R05222, EC 2.7.7.62). Catalysed by adenosylcobinamide kinase / adenosylcobinamide-phosphate guanylyltransferase: RG1141_CH19470.
Step 6: New starting compound: Dimethylbenzimidazole <=> N1-(5-Phospho-alpha-D-ribosyl)-5,6-dimethylbenzimidazole. Nicotinate D-ribonucleotide + Dimethylbenzimidazole <=> Nicotinate + N1-(5-Phospho-alpha-D-ribosyl)-5,6-dimethylbenzimidazole + H+ (R04148, EC 2.4.2.21). Catalysed by nicotinate-nucleotide--dimethylbenzimidazole phosphoribosyltransferase: RG1141_CH16060.
Step 7: N1-(5-Phospho-alpha-D-ribosyl)-5,6-dimethylbenzimidazole <=> alpha-Ribazole. Reaction R04594. No gene is listed for this step.
Step 8: Adenosine-GDP-cobinamide + alpha-Ribazole <=> Cobamide coenzyme. Cobamide coenzyme + GMP <=> Adenosine-GDP-cobinamide + alpha-Ribazole (R05223, EC 2.7.8.26). Catalysed by adenosylcobinamide-GDP ribazoletransferase: RG1141_CH16050.

[Riboflavin biosynthesis, plants and bacteria, GTP => riboflavin/FMN/FAD (module M00125, partly present)]
Step 1: GTP <=> 2,5-Diamino-6-(5-phospho-D-ribosylamino)pyrimidin-4(3H)-one. GTP + 4 H2O <=> Formate + 2,5-Diamino-6-(5-phospho-D-ribosylamino)pyrimidin-4(3H)-one + 2 Orthophosphate (R00425, EC 3.5.4.25). Catalysed by 3,4-dihydroxy 2-butanone 4-phosphate synthase / GTP cyclohydrolase II: RG1141_CH05850.
Step 2: 2,5-Diamino-6-(5-phospho-D-ribosylamino)pyrimidin-4(3H)-one <=> 5-Amino-6-(5'-phosphoribosylamino)uracil. 2,5-Diamino-6-(5-phospho-D-ribosylamino)pyrimidin-4(3H)-one + H2O <=> 5-Amino-6-(5'-phosphoribosylamino)uracil + Ammonia (R03459, EC 3.5.4.26). Catalysed by diaminohydroxyphosphoribosylaminopyrimidine deaminase / 5-amino-6-(5-phosphoribosylamino)uracil reductase: RG1141_CH11000, RG1141_CH39250.
Step 3: 5-Amino-6-(5'-phosphoribosylamino)uracil <=> 5-Amino-6-(5'-phospho-D-ribitylamino)uracil. 5-Amino-6-(5'-phospho-D-ribitylamino)uracil + NADP+ <=> 5-Amino-6-(5'-phosphoribosylamino)uracil + NADPH + H+ (R03458, EC 1.1.1.193). Catalysed by diaminohydroxyphosphoribosylaminopyrimidine deaminase / 5-amino-6-(5-phosphoribosylamino)uracil reductase: RG1141_CH11000, RG1141_CH39250.
Step 4: 5-Amino-6-(5'-phospho-D-ribitylamino)uracil <=> 5-Amino-6-(1-D-ribitylamino)uracil. Reaction R07280. No gene is listed for this step.
Step 5: New starting compound: D-Ribulose 5-phosphate <=> L-3,4-Dihydroxybutan-2-one 4-phosphate. D-Ribulose 5-phosphate <=> L-3,4-Dihydroxybutan-2-one 4-phosphate + Formate (R07281, EC 4.1.99.12). Catalysed by 3,4-dihydroxy 2-butanone 4-phosphate synthase / GTP cyclohydrolase II: RG1141_CH05850.
Step 6: 5-Amino-6-(1-D-ribitylamino)uracil + L-3,4-Dihydroxybutan-2-one 4-phosphate <=> 6,7-Dimethyl-8-(D-ribityl)lumazine. 5-Amino-6-(1-D-ribitylamino)uracil + L-3,4-Dihydroxybutan-2-one 4-phosphate <=> 6,7-Dimethyl-8-(D-ribityl)lumazine + 2 H2O + Orthophosphate (R04457, EC 2.5.1.78). Catalysed by 6,7-dimethyl-8-ribityllumazine synthase: RG1141_CH03920, RG1141_CH11030.
Step 7: 6,7-Dimethyl-8-(D-ribityl)lumazine <=> Riboflavin. 2 6,7-Dimethyl-8-(D-ribityl)lumazine <=> Riboflavin + 5-Amino-6-(1-D-ribitylamino)uracil (R00066, EC 2.5.1.9). Catalysed by riboflavin synthase: RG1141_CH11010.
Step 8: Riboflavin <=> FMN. ATP + Riboflavin <=> ADP + FMN (R00549, EC 2.7.1.26). Catalysed by riboflavin kinase / FMN adenylyltransferase: ribF (RG1141_CH04630).
Step 9: FMN <=> FAD. ATP + FMN <=> Diphosphate + FAD (R00161, EC 2.7.7.2). Catalysed by riboflavin kinase / FMN adenylyltransferase: ribF.

[Deoxyribonucleotide biosynthesis, ADP/GDP/CDP/UDP => dATP/dGTP/dCTP/dUTP (module M00053, partly present)]
Step 1: ADP <=> dADP. dADP + Thioredoxin disulfide + H2O <=> Thioredoxin + ADP (R02017, EC 1.17.4.1). Catalysed by ribonucleoside-diphosphate reductase alpha chain: RG1141_CH13260.
Step 2: dADP <=> dATP. ATP + dADP <=> ADP + dATP (R01137, EC 2.7.4.6). Catalysed by nucleoside-diphosphate kinase: RG1141_CH10490.
Step 3: New starting compound: GDP <=> dGDP. dGDP + Thioredoxin disulfide + H2O <=> GDP + Thioredoxin (R02019, EC 1.17.4.1). Catalysed by ribonucleoside-diphosphate reductase alpha chain: RG1141_CH13260.
Step 4: dGDP <=> dGTP. ATP + dGDP <=> ADP + dGTP (R01857, EC 2.7.4.6). Catalysed by nucleoside-diphosphate kinase: RG1141_CH10490.
Step 5: New starting compound: CDP <=> dCDP. dCDP + Thioredoxin disulfide + H2O <=> Thioredoxin + CDP (R02024, EC 1.17.4.1). Catalysed by ribonucleoside-diphosphate reductase alpha chain: RG1141_CH13260.
Step 6: dCDP <=> dCTP. ATP + dCDP <=> ADP + dCTP (R02326, EC 2.7.4.6). Catalysed by nucleoside-diphosphate kinase: RG1141_CH10490.
Step 7: New starting compound: UDP <=> dUDP. dUDP + Thioredoxin disulfide + H2O <=> Thioredoxin + UDP (R02018, EC 1.17.4.1). Catalysed by ribonucleoside-diphosphate reductase alpha chain: RG1141_CH13260.
Step 8: dUDP <=> dUTP. ATP + dUDP <=> ADP + dUTP (R02331, EC 2.7.4.6). Catalysed by nucleoside-diphosphate kinase: RG1141_CH10490.

[C5 isoprenoid biosynthesis, non-mevalonate pathway (module M00096, partly present)]
Step 1: D-Glyceraldehyde 3-phosphate + Pyruvate <=> 1-Deoxy-D-xylulose 5-phosphate. Pyruvate + D-Glyceraldehyde 3-phosphate <=> 1-Deoxy-D-xylulose 5-phosphate + CO2 (R05636, EC 2.2.1.7). Catalysed by 1-deoxy-D-xylulose-5-phosphate synthase: RG1141_CH05520.
Step 2: 1-Deoxy-D-xylulose 5-phosphate <=> 2-C-Methyl-D-erythritol 4-phosphate. 2-C-Methyl-D-erythritol 4-phosphate + NADP+ <=> 1-Deoxy-D-xylulose 5-phosphate + NADPH + H+ (R05688, EC 1.1.1.267). Catalysed by 1-deoxy-D-xylulose-5-phosphate reductoisomerase: RG1141_CH35690.
Step 3: 2-C-Methyl-D-erythritol 4-phosphate <=> 4-(Cytidine 5'-diphospho)-2-C-methyl-D-erythritol. 2-C-Methyl-D-erythritol 4-phosphate + CTP <=> 4-(Cytidine 5'-diphospho)-2-C-methyl-D-erythritol + Diphosphate (R05633, EC 2.7.7.60). Catalysed by 2-C-methyl-D-erythritol 4-phosphate cytidylyltransferase / 2-C-methyl-D-erythritol 2,4-cyclodiphosphate synthase: RG1141_CH15650.
Step 4: 4-(Cytidine 5'-diphospho)-2-C-methyl-D-erythritol <=> 2-Phospho-4-(cytidine 5'-diphospho)-2-C-methyl-D-erythritol. 4-(Cytidine 5'-diphospho)-2-C-methyl-D-erythritol + ATP <=> 2-Phospho-4-(cytidine 5'-diphospho)-2-C-methyl-D-erythritol + ADP (R05634, EC 2.7.1.148). Catalysed by 4-diphosphocytidyl-2-C-methyl-D-erythritol kinase: RG1141_CH05010.
Step 5: 2-Phospho-4-(cytidine 5'-diphospho)-2-C-methyl-D-erythritol <=> 2-C-Methyl-D-erythritol 2,4-cyclodiphosphate. 2-Phospho-4-(cytidine 5'-diphospho)-2-C-methyl-D-erythritol <=> 2-C-Methyl-D-erythritol 2,4-cyclodiphosphate + CMP (R05637, EC 4.6.1.12). Catalysed by 2-C-methyl-D-erythritol 4-phosphate cytidylyltransferase / 2-C-methyl-D-erythritol 2,4-cyclodiphosphate synthase: RG1141_CH15650.
Step 6: 2-C-Methyl-D-erythritol 2,4-cyclodiphosphate <=> 1-Hydroxy-2-methyl-2-butenyl 4-diphosphate. 2-C-Methyl-D-erythritol 2,4-cyclodiphosphate + 2 Reduced ferredoxin <=> 1-Hydroxy-2-methyl-2-butenyl 4-diphosphate + H2O + 2 Oxidized ferredoxin (R08689, EC 1.17.7.1). Catalysed by (E)-4-hydroxy-3-methylbut-2-enyl-diphosphate synthase: RG1141_CH37460. Alternatively: 1-Hydroxy-2-methyl-2-butenyl 4-diphosphate + H2O + Oxidized flavodoxin <=> 2-C-Methyl-D-erythritol 2,4-cyclodiphosphate + Reduced flavodoxin (R10859, EC 1.17.7.3). Catalysed by (E)-4-hydroxy-3-methylbut-2-enyl-diphosphate synthase: RG1141_CH37460.
Step 7: 1-Hydroxy-2-methyl-2-butenyl 4-diphosphate <=> Isopentenyl diphosphate. 1-Hydroxy-2-methyl-2-butenyl 4-diphosphate + 2 Reduced ferredoxin + 2 H+ <=> Isopentenyl diphosphate + 2 Oxidized ferredoxin + H2O (R05884, EC 1.17.7.4). Catalysed by 4-hydroxy-3-methylbut-2-en-1-yl diphosphate reductase: RG1141_CH06120.
Step 8: Isopentenyl diphosphate <=> Dimethylallyl diphosphate. Reaction R01123. No gene is listed for this step.

[Pimeloyl-ACP biosynthesis, BioC-BioH pathway, malonyl-ACP => pimeloyl-ACP (module M00572, partly present)]
Step 1: Malonyl-[acyl-carrier protein] <=> Malonyl-[acp] methyl ester. Reaction R09543. No gene is listed for this step.
Step 2: Malonyl-[acp] methyl ester <=> 3-Ketoglutaryl-[acp] methyl ester. Malonyl-[acp] methyl ester + Malonyl-[acyl-carrier protein] <=> 3-Ketoglutaryl-[acp] methyl ester + CO2 + Acyl-carrier protein (R10115, EC 2.3.1.179, 2.3.1.41). Catalysed by 3-oxoacyl-[acyl-carrier-protein] synthase I: RG1141_CH41490; 3-oxoacyl-[acyl-carrier-protein] synthase II: RG1141_CH10240, RG1141_CH19410, RG1141_CH19420, RG1141_CH21910.
Step 3: 3-Ketoglutaryl-[acp] methyl ester <=> 3-Hydroxyglutaryl-[acp] methyl ester. 3-Ketoglutaryl-[acp] methyl ester + NADPH + H+ <=> 3-Hydroxyglutaryl-[acp] methyl ester + NADP+ (R10116, EC 1.1.1.100). Catalysed by 3-oxoacyl-[acyl-carrier protein] reductase: RG1141_CH08980, RG1141_CH10220, RG1141_CH22330, RG1141_CH30880, RG1141_PA04600, RG1141_PA08000, RG1141_PA08430, RG1141_PA11920, RG1141_PA12250, RG1141_PA14160, RG1141_PB01200.
Step 4: 3-Hydroxyglutaryl-[acp] methyl ester <=> Enoylglutaryl-[acp] methyl ester. 3-Hydroxyglutaryl-[acp] methyl ester <=> Enoylglutaryl-[acp] methyl ester + H2O (R10117, EC 4.2.1.59). Catalysed by 3-hydroxyacyl-[acyl-carrier-protein] dehydratase: fabZ, RG1141_CH19430.
Step 5: Enoylglutaryl-[acp] methyl ester <=> Glutaryl-[acp] methyl ester. Enoylglutaryl-[acp] methyl ester + NADPH + H+ <=> Glutaryl-[acp] methyl ester + NADP+ (R10118, EC 1.3.1.10). Catalysed by enoyl-[acyl-carrier protein] reductase I: RG1141_CH05900, RG1141_CH41480.
Step 6: Glutaryl-[acp] methyl ester <=> 3-Ketopimeloyl-[acp] methyl ester. Glutaryl-[acp] methyl ester + Malonyl-[acyl-carrier protein] <=> 3-Ketopimeloyl-[acp] methyl ester + CO2 + Acyl-carrier protein (R10119, EC 2.3.1.179, 2.3.1.41). Catalysed by 3-oxoacyl-[acyl-carrier-protein] synthase I: RG1141_CH41490; 3-oxoacyl-[acyl-carrier-protein] synthase II: RG1141_CH10240, RG1141_CH19410, RG1141_CH19420, RG1141_CH21910.
Step 7: 3-Ketopimeloyl-[acp] methyl ester <=> 3-Hydroxypimeloyl-[acp] methyl ester. 3-Ketopimeloyl-[acp] methyl ester + NADPH + H+ <=> 3-Hydroxypimeloyl-[acp] methyl ester + NADP+ (R10120, EC 1.1.1.100). Catalysed by 3-oxoacyl-[acyl-carrier protein] reductase: RG1141_CH08980, RG1141_CH10220, RG1141_CH22330, RG1141_CH30880, RG1141_PA04600, RG1141_PA08000, RG1141_PA08430, RG1141_PA11920, RG1141_PA12250, RG1141_PA14160, RG1141_PB01200.
Step 8: 3-Hydroxypimeloyl-[acp] methyl ester <=> Enoylpimeloyl-[acp] methyl ester. 3-Hydroxypimeloyl-[acp] methyl ester <=> Enoylpimeloyl-[acp] methyl ester + H2O (R10121, EC 4.2.1.59). Catalysed by 3-hydroxyacyl-[acyl-carrier-protein] dehydratase: fabZ, RG1141_CH19430.
Step 9: Enoylpimeloyl-[acp] methyl ester <=> Pimeloyl-[acyl-carrier protein] methyl ester. Enoylpimeloyl-[acp] methyl ester + NADPH + H+ <=> Pimeloyl-[acyl-carrier protein] methyl ester + NADP+ (R10122, EC 1.3.1.10). Catalysed by enoyl-[acyl-carrier protein] reductase I: RG1141_CH05900, RG1141_CH41480.
Step 10: Pimeloyl-[acyl-carrier protein] methyl ester <=> Pimeloyl-[acyl-carrier protein]. Reaction R09725. No gene is listed for this step.

[De novo pyrimidine biosynthesis, glutamine (+ PRPP) => UMP (module M00051, partly present)]
Step 1: L-Glutamine <=> Carbamoyl phosphate. 2 ATP + L-Glutamine + HCO3- + H2O <=> 2 ADP + Orthophosphate + L-Glutamate + Carbamoyl phosphate (R00575, EC 6.3.5.5). Catalysed by carbamoyl-phosphate synthase large subunit: RG1141_CH24670; carbamoyl-phosphate synthase small subunit: RG1141_CH24540.
Step 2: Carbamoyl phosphate <=> N-Carbamoyl-L-aspartate. Carbamoyl phosphate + L-Aspartate <=> Orthophosphate + N-Carbamoyl-L-aspartate (R01397, EC 2.1.3.2). Catalysed by aspartate carbamoyltransferase catalytic subunit: RG1141_CH12190.
Step 3: N-Carbamoyl-L-aspartate <=> (S)-Dihydroorotate. (S)-Dihydroorotate + H2O <=> N-Carbamoyl-L-aspartate (R01993, EC 3.5.2.3). Catalysed by dihydroorotase: RG1141_CH00840, RG1141_CH12180, RG1141_CH34090.
Step 4: (S)-Dihydroorotate <=> Orotate. (S)-Dihydroorotate + Quinone <=> Orotate + Hydroquinone (R01868, EC 1.3.5.2). Catalysed by dihydroorotate dehydrogenase: RG1141_PA04960. Alternatively: (S)-Dihydroorotate + NAD+ <=> Orotate + H+ + NADH (R01869, EC 1.3.1.14). Catalysed by dihydroorotate dehydrogenase electron transfer subunit: RG1141_PA06390; dihydroorotate dehydrogenase (NAD+) catalytic subunit: RG1141_PA06380.
Step 5: Orotate + 5-Phospho-alpha-D-ribose 1-diphosphate <=> Orotidine 5'-phosphate. Orotidine 5'-phosphate + Diphosphate <=> Orotate + 5-Phospho-alpha-D-ribose 1-diphosphate (R01870, EC 2.4.2.10). Catalysed by orotate phosphoribosyltransferase: RG1141_CH00870.
Step 6: Orotidine 5'-phosphate <=> UMP. Orotidine 5'-phosphate <=> UMP + CO2 (R00965, EC 4.1.1.23). Catalysed by orotidine-5'-phosphate decarboxylase: RG1141_CH44930.

[Lysine degradation, bacteria, L-lysine => glutarate => succinate/acetyl-CoA (module M00957, partly present)]
Step 1: L-Lysine <=> 5-Aminopentanamide. Reaction R00449. No gene is listed for this step.
Step 2: 5-Aminopentanamide <=> 5-Aminopentanoate. Reaction R02273. No gene is listed for this step.
Step 3: 5-Aminopentanoate <=> 5-Oxopentanoate. 5-Aminopentanoate + 2-Oxoglutarate <=> 5-Oxopentanoate + L-Glutamate (R02274, EC 2.6.1.48). Catalysed by 4-aminobutyrate aminotransferase / (S)-3-amino-2-methylpropionate transaminase / 5-aminovalerate transaminase: RG1141_PB00340.
Step 4: 5-Oxopentanoate <=> Glutarate. 5-Oxopentanoate + NAD+ + H2O <=> Glutarate + NADH + H+ (R02401, EC 1.2.1.20). Catalysed by succinate-semialdehyde dehydrogenase / glutarate-semialdehyde dehydrogenase: RG1141_CH31990, RG1141_PA00810, RG1141_PA01800, RG1141_PA07600, RG1141_PA08070, RG1141_PA09520.
Step 5: Glutarate + 2-Oxoglutarate <=> (S)-2-Hydroxyglutarate + Succinate. Reaction R12216. No gene is listed for this step.
Step 6: (S)-2-Hydroxyglutarate <=> 2-Oxoglutarate. Reaction R12217. No gene is listed for this step.
Step 7: From the product of step 4: Glutarate <=> Glutaryl-CoA. Glutarate + Succinyl-CoA <=> Glutaryl-CoA + Succinate (R13035, EC 2.8.3.-). Catalysed by glutaryl-CoA transferase: RG1141_CH21270.
Step 8: Glutaryl-CoA <=> Crotonoyl-CoA. Glutaryl-CoA + Electron-transferring flavoprotein <=> Crotonoyl-CoA + Reduced electron-transferring flavoprotein + CO2 (R02488, EC 1.3.8.6). Catalysed by glutaryl-CoA dehydrogenase: RG1141_CH31950.
Step 9: Crotonoyl-CoA <=> (S)-3-Hydroxybutanoyl-CoA. Reaction R03026 (RG1141_CH45230, RG1141_PA05190), as in step 26 of module M00087.
Step 10: (S)-3-Hydroxybutanoyl-CoA <=> Acetoacetyl-CoA. Reaction R01975 (RG1141_PA05190, RG1141_CH38320), as in step 27 of module M00087.
Step 11: Acetoacetyl-CoA <=> Acetyl-CoA. Reaction R00238 (RG1141_CH21900, RG1141_CH37360, RG1141_CH37680, RG1141_PA05180), as in step 28 of module M00087.

[Ubiquinone biosynthesis, O2-independent, prokaryotes, chorismate (+ polyprenyl-PP) => ubiquinol (module M00989, partly present)]
Step 1: Chorismate <=> 4-Hydroxybenzoate. Reaction R01302. No gene is listed for this step.
Step 2: 4-Hydroxybenzoate + all-trans-Polyprenyl diphosphate <=> 4-Hydroxy-3-polyprenylbenzoate. all-trans-Polyprenyl diphosphate + 4-Hydroxybenzoate <=> 4-Hydroxy-3-polyprenylbenzoate + Diphosphate (R05000, EC 2.5.1.39). Catalysed by 4-hydroxybenzoate polyprenyltransferase: RG1141_CH05290.
Step 3: 4-Hydroxy-3-polyprenylbenzoate <=> 2-Polyprenylphenol. 2-Polyprenylphenol + CO2 <=> 4-Hydroxy-3-polyprenylbenzoate (R04985, EC 4.1.1.98). Catalysed by 4-hydroxy-3-polyprenylbenzoate decarboxylase: RG1141_CH34710; flavin prenyltransferase: ubiG (RG1141_PA00550).
Step 4: 2-Polyprenylphenol <=> 2-Polyprenyl-6-hydroxyphenol. 2-Polyprenylphenol + Prephenate + Acceptor <=> 2-Polyprenyl-6-hydroxyphenol + Phenylpyruvate + CO2 + Reduced acceptor (R13439, EC 1.97.1.15). Catalysed by 2-(all-trans-polyprenyl)phenol 6-hydroxylase (prephenate) UbiU: RG1141_CH34750; 2-(all-trans-polyprenyl)phenol 6-hydroxylase (prephenate) UbiV: RG1141_CH34760.
Step 5: 2-Polyprenyl-6-hydroxyphenol <=> 2-Polyprenyl-6-methoxyphenol. 2-Polyprenyl-6-hydroxyphenol + S-Adenosyl-L-methionine <=> 2-Polyprenyl-6-methoxyphenol + S-Adenosyl-L-homocysteine (R08769, EC 2.1.1.222). Catalysed by 2-polyprenyl-6-hydroxyphenyl methylase / 3-demethylubiquinone-9 3-methyltransferase: RG1141_CH04400.
Step 6: 2-Polyprenyl-6-methoxyphenol <=> 2-Methoxy-6-all-trans-polyprenyl-1,4-benzoquinol. 2-Polyprenyl-6-methoxyphenol + Prephenate + Acceptor <=> 2-Methoxy-6-all-trans-polyprenyl-1,4-benzoquinol + Phenylpyruvate + CO2 + Reduced acceptor (R13440, EC 1.97.1.15). Catalysed by 2-(all-trans-polyprenyl)phenol 6-hydroxylase (prephenate) UbiU: RG1141_CH34750; 2-(all-trans-polyprenyl)phenol 6-hydroxylase (prephenate) UbiV: RG1141_CH34760.
Step 7: 2-Methoxy-6-all-trans-polyprenyl-1,4-benzoquinol <=> 5-Methoxy-2-methyl-3-(all-trans-polyprenyl)benzene-1,4-diol. S-Adenosyl-L-methionine + 2-Methoxy-6-all-trans-polyprenyl-1,4-benzoquinol <=> S-Adenosyl-L-homocysteine + 5-Methoxy-2-methyl-3-(all-trans-polyprenyl)benzene-1,4-diol (R09737, EC 2.1.1.201). Catalysed by demethylmenaquinone methyltransferase / 2-methoxy-6-polyprenyl-1,4-benzoquinol methylase: RG1141_CH45210.
Step 8: 5-Methoxy-2-methyl-3-(all-trans-polyprenyl)benzene-1,4-diol <=> 3-Demethylubiquinol. 5-Methoxy-2-methyl-3-(all-trans-polyprenyl)benzene-1,4-diol + Prephenate + Acceptor <=> 3-Demethylubiquinol + Phenylpyruvate + CO2 + Reduced acceptor (R13441, EC 1.97.1.15). Catalysed by 2-(all-trans-polyprenyl)phenol 6-hydroxylase (prephenate) UbiU: RG1141_CH34750; 2-(all-trans-polyprenyl)phenol 6-hydroxylase (prephenate) UbiV: RG1141_CH34760.
Step 9: 3-Demethylubiquinol <=> Ubiquinol. S-Adenosyl-L-methionine + 3-Demethylubiquinol <=> S-Adenosyl-L-homocysteine + Ubiquinol (R12657, EC 2.1.1.64). Catalysed by 2-polyprenyl-6-hydroxyphenyl methylase / 3-demethylubiquinone-9 3-methyltransferase: RG1141_CH04400.

[Pyrimidine deoxyribonucleotide biosynthesis, UDP => dTTP (module M00938, partly present)]
Step 1: UDP <=> dUDP. Reaction R02018 (RG1141_CH13260), as in step 7 of module M00053.
Step 2: dUDP <=> dUTP. Reaction R02331 (RG1141_CH10490), as in step 8 of module M00053.
Step 3: dUTP <=> dUMP. dUTP + H2O <=> dUMP + Diphosphate (R02100, EC 3.6.1.23). Catalysed by dUTP diphosphatase: RG1141_CH45070.
Step 4: dUMP <=> dTMP. dUMP + 5,10-Methylenetetrahydrofolate <=> Dihydrofolate + dTMP (R02101, EC 2.1.1.45). Catalysed by thymidylate synthase: RG1141_CH20400.
Step 5: dTMP <=> dTDP. ATP + dTMP <=> ADP + dTDP (R02094, EC 2.7.4.9). Catalysed by dTMP kinase: RG1141_CH17880.
Step 6: dTDP <=> dTTP. ATP + dTDP <=> ADP + dTTP (R02093, EC 2.7.4.6). Catalysed by nucleoside-diphosphate kinase: RG1141_CH10490.

[NAD biosynthesis, tryptophan => quinolinate => NAD (module M00912, partly present)]
Step 1: L-Tryptophan <=> L-Formylkynurenine. L-Tryptophan + Oxygen <=> L-Formylkynurenine (R00678, EC 1.13.11.11). Catalysed by tryptophan 2,3-dioxygenase: RG1141_PA00240.
Step 2: L-Formylkynurenine <=> L-Kynurenine. L-Formylkynurenine + H2O <=> Formate + L-Kynurenine (R01959, EC 3.5.1.9). Catalysed by arylformamidase: RG1141_CH41620.
Step 3: L-Kynurenine <=> 3-Hydroxy-L-kynurenine. Reaction R01960. No gene is listed for this step.
Step 4: 3-Hydroxy-L-kynurenine <=> 3-Hydroxyanthranilate. 3-Hydroxy-L-kynurenine + H2O <=> 3-Hydroxyanthranilate + L-Alanine (R02668, EC 3.7.1.3). Catalysed by kynureninase: RG1141_CH39110.
Step 5: 3-Hydroxyanthranilate <=> 2-Amino-3-carboxymuconate semialdehyde. Reaction R02665. No gene is listed for this step.
Step 6: 2-Amino-3-carboxymuconate semialdehyde <=> Quinolinate. Quinolinate + H2O <=> 2-Amino-3-carboxymuconate semialdehyde (R04293). Non-enzymatic.
Step 7: Quinolinate <=> Nicotinate D-ribonucleotide. Reaction R03348 (RG1141_CH23250), as in step 3 of module M00115.
Step 8: Nicotinate D-ribonucleotide <=> Deamino-NAD+. Reaction R03005 (RG1141_CH39360), as in step 4 of module M00115.
Step 9: Deamino-NAD+ <=> NAD+. Reaction R00189 (RG1141_CH00940, RG1141_CH16560), as in step 5 of module M00115.

[PreQ1 biosynthesis, GTP => 7-Aminomethyl-7-deazaguanine (module M00988, partly present)]
Step 1: GTP <=> Formamidopyrimidine nucleoside triphosphate. Reaction R00428 (RG1141_CH18240), as in step 1 of module M00126.
Step 2: Formamidopyrimidine nucleoside triphosphate <=> 2,5-Diaminopyrimidine nucleoside triphosphate. Reaction R05046 (RG1141_CH18240), as in step 2 of module M00126.
Step 3: 2,5-Diaminopyrimidine nucleoside triphosphate <=> 2,5-Diamino-6-(5'-triphosphoryl-3',4'-trihydroxy-2'-oxopentyl)-amino-4-oxopyrimidine. Reaction R05048 (RG1141_CH18240), as in step 3 of module M00126.
Step 4: 2,5-Diamino-6-(5'-triphosphoryl-3',4'-trihydroxy-2'-oxopentyl)-amino-4-oxopyrimidine <=> 7,8-Dihydroneopterin 3'-triphosphate. Reaction R04639 (RG1141_CH18240), as in step 4 of module M00126.
Step 5: 7,8-Dihydroneopterin 3'-triphosphate <=> 6-Carboxy-5,6,7,8-tetrahydropterin. Reaction R09959. No gene is listed for this step.
Step 6: 6-Carboxy-5,6,7,8-tetrahydropterin <=> 7-Carboxy-7-carbaguanine. Reaction R10002. No gene is listed for this step.
Step 7: 7-Carboxy-7-carbaguanine <=> 7-Cyano-7-carbaguanine. 2 ATP + Ammonia + 7-Carboxy-7-carbaguanine <=> 2 AMP + 2 Diphosphate + 7-Cyano-7-carbaguanine (R09978, EC 6.3.4.20). Catalysed by 7-cyano-7-deazaguanine synthase: RG1141_CH29970.
Step 8: 7-Cyano-7-carbaguanine <=> 7-Aminomethyl-7-carbaguanine. 7-Aminomethyl-7-carbaguanine + 2 NADP+ <=> 7-Cyano-7-carbaguanine + 2 NADPH + 2 H+ (R07605, EC 1.7.1.13). Catalysed by 7-cyano-7-deazaguanine reductase: RG1141_CH25680.

[Formaldehyde assimilation, serine pathway (module M00346, partly present)]
Step 1: Glycine <=> L-Serine. Reaction R00945 (RG1141_CH10980), as in step 4 of module M00975.
Step 2: L-Serine <=> Hydroxypyruvate. Reaction R00588. No gene is listed for this step.
Step 3: Hydroxypyruvate <=> D-Glycerate. D-Glycerate + NAD+ <=> Hydroxypyruvate + NADH + H+ (R01388, EC 1.1.1.26, 1.1.1.29, 1.1.1.81). Catalysed by glyoxylate reductase: RG1141_CH42510; glycerate dehydrogenase: RG1141_CH00990; glyoxylate/hydroxypyruvate reductase: RG1141_CH43140, RG1141_PA09480.
Step 4: D-Glycerate <=> 2-Phospho-D-glycerate. D-Glycerate + ATP <=> 2-Phospho-D-glycerate + ADP (R08572, EC 2.7.1.165). Catalysed by glycerate 2-kinase: RG1141_PA00690.
Step 5: 2-Phospho-D-glycerate <=> Phosphoenolpyruvate. Reaction R00658 (RG1141_CH15510), as in step 5 of module M00002.
